Organism: Mus musculus
Category: Metabolite Pathway / Metabolic
Propagated by homology from SMP0021272

Description
A triglyceride (TG, triacylglycerol, TAG, or triacylglyceride) is an ester derived from glycerol and three fatty acids. Triglycerides are the main constituents of body fat in humans and other animals, as well as vegetable fat. They are also present in the blood to enable the bidirectional transference of adipose fat and blood glucose from the liver, and are a major component of human skin oils (Wikipedia). De novo biosynthesis of triglycerides is also known as the phosphatidic acid pathway, and it is mainly associated with the liver and adipose tissue. All membrane-localized enzymes are coloured dark green in the image. First, dihydroxyacetone phosphate (or glycerone phosphate) from glycolysis is used by the cytosolic enzyme glycerol-3-phosphate dehydrogenase [NAD(+)] to synthesize sn-glycerol 3-phosphate. Second, the mitochondrial outer membrane enzyme glycerol-3-phosphate acyltransferase esterifies an acyl-group to the sn-1 position of sn-glycerol 3-phosphate to form 1-acyl-sn-glycerol 3-phosphate (lysophosphatidic acid or LPA). The next three steps are localized to the endoplasmic reticulum membrane. The enzyme 1-acyl-sn-glycerol-3-phosphate acyltransferase converts LPA into phosphatidic acid (1,2-diacyl-sn-glycerol 3-phosphate) by esterifying an acyl-group to the sn-2 position of the glycerol backbone. Next, magnesium-dependent phosphatidate phosphatase catalyzes the conversion of phosphatidic acid into diacylglycerol. Last, the enzyme diacylglycerol O-acyltransferase synthesizes triacylglycerol from diacylglycerol and a fatty acyl-CoA.

Reactions
1. NADH + Dihydroxyacetone phosphate + Hydrogen Ion => NAD + Glycerol 3-phosphate; catalysed by Glycerol-3-phosphate dehydrogenase [NAD(+)], cytoplasmic (Gpd1)
2. Palmitoleyl-CoA + Glycerol 3-phosphate => Coenzyme A + LPA(16:1(9Z)/0:0); catalysed by Glycerol-3-phosphate acyltransferase 1, mitochondrial (Gpam)
3. Transport: LPA(16:1(9Z)/0:0) [Mitochondrial Outer Membrane] => LPA(16:1(9Z)/0:0) [Endoplasmic Reticulum Membrane]
4. LPA(16:1(9Z)/0:0) + Docosanoyl-CoA => Coenzyme A + PA(16:1(9Z)/22:0); catalysed by 1-acyl-sn-glycerol-3-phosphate acyltransferase beta (Agpat2)
5. Water + PA(16:1(9Z)/22:0) => DG(16:1(9Z)/22:0/0:0) + Phosphate; catalysed by Phosphatidate phosphatase LPIN1 (Lpin1)
6. DG(16:1(9Z)/22:0/0:0) + Docosadienoyl-CoA => Coenzyme A + TG(16:1(9Z)/22:0/22:2(13Z,16Z)); catalysed by Diacylglycerol O-acyltransferase 1 (Dgat1)

Linked pathways
Glycolysis via Dihydroxyacetone phosphate

Proteins
Diacylglycerol O-acyltransferase 1 (Dgat1, Q9Z2A7); Glycerol-3-phosphate acyltransferase 1, mitochondrial (Gpam, Q61586); Phosphatidate phosphatase LPIN1 (Lpin1, Q91ZP3); 1-acyl-sn-glycerol-3-phosphate acyltransferase beta (Agpat2, Q8K3K7); Glycerol-3-phosphate dehydrogenase [NAD(+)], cytoplasmic (Gpd1, P13707)

Metabolites
Coenzyme A; DG(16:1(9Z)/22:0/0:0); Dihydroxyacetone phosphate; Docosadienoyl-CoA; Docosanoyl-CoA; Glycerol 3-phosphate; Hydrogen Ion; LPA(16:1(9Z)/0:0); NAD; NADH; PA(16:1(9Z)/22:0); Palmitoleyl-CoA; Phosphate; TG(16:1(9Z)/22:0/22:2(13Z,16Z)); Water

References
PMID 8944226, PMID 3027100, PMID 3755721, PMID 3015943, PMID 11792863, PMID 11138012, PMID 16141072

Pathway: De Novo Triacylglycerol Biosynthesis TG(16:1(9Z)/22:0/22:2(13Z,16Z)) (SMP0065754, PW066764)